KBase model GCF_000183725.1: Lysine biosynthesis
Organism: Sulfuricurvum kujiense DSM 16994
9 reactions and 6 genes.
The model file names no subsystems; reactions are grouped by the subsystem or pathway that their identifiers have in BiGG, VMH, KEGG or MetaCyc, so a group may be only a fragment of its pathway.

1. rxn03012 (rxn03012_c0), EC 3.5.99.-
   L-2-Amino-6-oxopimelate → H2O + H+ + tetrahydrodipicolinate  (cytosol)

2. Succinyl-CoA:2,3,4,5-tetrahydropyridine-2,6-dicarboxylate N-succinyltransferase (rxn03031_c0), EC 2.3.1.117
   CoA + N-Succinyl-L-2-amino-6-oxopimelate → H2O + Succinyl-CoA + tetrahydrodipicolinate  (cytosol)
   Genes: SULKU_RS05035

3. acetyl-CoA:2-oxoglutarate C-acetyltransferase (thioester-hydrolysing, carboxymethyl forming) (rxn00202_c0), EC 2.3.3.14, 4.1.3.21
   H2O + Acetyl-CoA + 2-Oxoglutarate → CoA + H+ + Homocitrate  (cytosol)
   Genes: SULKU_RS07600

4. N-Succinyl-LL-2,6-diaminoheptanedioate amidohydrolase (rxn01973_c0), EC 3.5.1.18
   H2O + N-Succinyl-L-2,6-diaminopimelate ⇌ Succinate + LL-2,6-Diaminopimelate  (cytosol)
   Genes: SULKU_RS03755

5. LL-2,6-Diaminoheptanedioate 2-epimerase (rxn01974_c0), EC 5.1.1.7
   LL-2,6-Diaminopimelate ⇌ meso-2,6-Diaminopimelate  (cytosol)
   Genes: SULKU_RS00510

6. UDP-N-acetylmuramoyl-L-alanyl-D-glutamate:(L)-meso-2,6-diaminoheptanedioate gamma-ligase (ADP-forming) (rxn02011_c0), EC 6.3.2.13
   ATP + meso-2,6-Diaminopimelate + UDP-N-acetylmuramoyl-L-alanyl-D-glutamate → ADP + Phosphate + H+ + UDP-N-acetylmuramoyl-L-alanyl-D-gamma-glutamyl-meso-2-6-diaminopimelate  (cytosol)
   Genes: SULKU_RS11530

7. UDP-N-acetylmuramoyl-L-alanyl-D-glutamyl-meso-2,6-diaminoheptanedioate:D-alanyl-D-alanine ligase(ADP-forming) (rxn03164_c0), EC 6.3.2.10, 6.3.2.15
   ATP + Ala-Ala + UDP-N-acetylmuramoyl-L-alanyl-D-gamma-glutamyl-meso-2-6-diaminopimelate → ADP + Phosphate + H+ + UDP-N-acetylmuramoyl-L-alanyl-D-glutamyl-6-carboxy-L-lysyl-D-alanyl- D-alanine  (cytosol)

8. meso-2,6-diaminoheptanedioate carboxy-lyase (L-lysine-forming) (rxn00313_c0), EC 4.1.1.20
   H+ + meso-2,6-Diaminopimelate → CO2 + L-Lysine  (cytosol)
   Genes: SULKU_RS09640

9. 2,3,4,5-Tetrahydrodipicolinate:NADP+ oxidoreductase (rxn02929_c0), EC 1.3.1.26
   NADPH + H+ + Dihydrodipicolinate → NADP + tetrahydrodipicolinate  (cytosol)

Genes: SULKU_RS00510, SULKU_RS11530, SULKU_RS09640, SULKU_RS05035, SULKU_RS07600, SULKU_RS03755